Cecum.out.p_ctg.gfa.seq.fa.len.circular.fa.009 (ParkinsonLab/ChickenGIT_modeling): oleate biosynthesis IV (anaerobic)
Organism: an organism or community that the file does not name
45 reactions and 4 genes.

- H+ + NADH + (2E)-Dodecenoyl-[acp] -> NAD + Dodecanoyl-ACP in the cytosol. Dodecanoyl-[acyl-carrier protein]:malonyl-CoA C-acyltransferase(decarboxylating, oxoacyl- and enoyl-reducing) (EC 2.3.1.85, 2.3.1.86), encoded by Cecum_out_p_ctg_gfa_seq_fa_len_circular__1006791_1005307 or Cecum_out_p_ctg_gfa_seq_fa_len_circular__476129_475365 or Cecum_out_p_ctg_gfa_seq_fa_len_circular__481996_481331.
- H+ + Dodecanoyl-ACP + Malonyl-acyl-carrierprotein- -> CO2 + 3-oxotetradecanoyl-acp + ACP in the cytosol. dodecanoyl-[acyl-carrier-protein]:malonyl-[acyl-carrier-protein] C-acyltransferase (decarboxylating) (EC 2.3.1.179, 2.3.1.41), encoded by Cecum_out_p_ctg_gfa_seq_fa_len_circular__1006791_1005307 or Cecum_out_p_ctg_gfa_seq_fa_len_circular__481304_480081 or Cecum_out_p_ctg_gfa_seq_fa_len_circular__481996_481331.
- (R)-3-Hydroxybutanoyl-[acyl-carrier protein] -> H2O + But-2-enoyl-[acyl-carrier protein] in the cytosol. (3R)-3-Hydroxybutanoyl-[acyl-carrier-protein] hydro-lyase (EC 4.2.1.59, 4.2.1.58, 4.2.1.60, 4.2.1.61), no gene assigned.
- H+ + NADH + But-2-enoyl-[acyl-carrier protein] -> NAD + Butyryl-ACP in the cytosol. Butyryl-[acyl-carrier protein]:malonyl-CoA C-acyltransferase(decarboxylating, oxoacyl- and enoyl-reducing) (EC 2.3.1.85, 2.3.1.86), encoded by Cecum_out_p_ctg_gfa_seq_fa_len_circular__1006791_1005307 or Cecum_out_p_ctg_gfa_seq_fa_len_circular__476129_475365 or Cecum_out_p_ctg_gfa_seq_fa_len_circular__481996_481331.
- H+ + Butyryl-ACP + Malonyl-acyl-carrierprotein- -> CO2 + 3-Oxohexanoyl-[acp] + ACP in the cytosol. butyryl-[acyl-carrier protein]:malonyl-[acyl-carrier-protein] C-acyltransferase (decarboxylating) (EC 2.3.1.179, 2.3.1.41), encoded by Cecum_out_p_ctg_gfa_seq_fa_len_circular__1006791_1005307 or Cecum_out_p_ctg_gfa_seq_fa_len_circular__481304_480081 or Cecum_out_p_ctg_gfa_seq_fa_len_circular__481996_481331.
- (R)-3-Hydroxyacyl-[acyl-carrier protein] <-> H2O + But-2-enoyl-[acyl-carrier protein] in the cytosol. 3-hydroxyacyl-[acyl-carrier-protein] dehydratase (n-C4:0) (EC 4.2.1.59, 4.2.1.58, 4.2.1.60, 4.2.1.61), no gene assigned.
- D-3-Hydroxyhexanoyl-[acp] <-> H2O + (2E)-Hexenoyl-[acp] in the cytosol. (3R)-3-Hydroxybutanoyl-[acyl-carrier-protein] hydro-lyase (EC 2.3.1.85, 2.3.1.86), encoded by Cecum_out_p_ctg_gfa_seq_fa_len_circular__1006791_1005307 or Cecum_out_p_ctg_gfa_seq_fa_len_circular__481996_481331.
- H+ + NADH + (2E)-Hexenoyl-[acp] -> NAD + Hexanoyl-ACP in the cytosol. Hexanoyl-[acyl-carrier protein]:malonyl-CoA C-acyltransferase(decarboxylating, oxoacyl- and enoyl-reducing) (EC 2.3.1.85, 2.3.1.86), encoded by Cecum_out_p_ctg_gfa_seq_fa_len_circular__1006791_1005307 or Cecum_out_p_ctg_gfa_seq_fa_len_circular__476129_475365 or Cecum_out_p_ctg_gfa_seq_fa_len_circular__481996_481331.
- H+ + Hexanoyl-ACP + Malonyl-acyl-carrierprotein- -> CO2 + 3-oxooctanoyl-acp + ACP in the cytosol. hexanoyl-[acyl-carrier protein]:malonyl-[acyl-carrier-protein] C-acyltransferase (decarboxylating) (EC 2.3.1.179, 2.3.1.41), encoded by Cecum_out_p_ctg_gfa_seq_fa_len_circular__1006791_1005307 or Cecum_out_p_ctg_gfa_seq_fa_len_circular__481304_480081 or Cecum_out_p_ctg_gfa_seq_fa_len_circular__481996_481331.
- R-3-hydroxypalmitoyl-acyl-carrierprotein- <-> H2O + (2E)-Hexadecenoyl-[acp] in the cytosol. (3R)-3-Hydroxypalmitoyl-[acyl-carrier-protein] hydro-lyase (EC 2.3.1.85, 2.3.1.86), encoded by Cecum_out_p_ctg_gfa_seq_fa_len_circular__1006791_1005307 or Cecum_out_p_ctg_gfa_seq_fa_len_circular__481996_481331.
- H+ + NADH + (2E)-Hexadecenoyl-[acp] -> NAD + hexadecanoyl-acp in the cytosol. Hexadecanoyl-[acyl-carrier protein]:malonyl-CoA C-acyltransferase(decarboxylating, oxoacyl- and enoyl-reducing) (EC 2.3.1.85, 2.3.1.86), encoded by Cecum_out_p_ctg_gfa_seq_fa_len_circular__1006791_1005307 or Cecum_out_p_ctg_gfa_seq_fa_len_circular__476129_475365 or Cecum_out_p_ctg_gfa_seq_fa_len_circular__481996_481331.
- H+ + NADH + (2E)-Hexadecenoyl-[acp] -> NAD + Palmitoyl-ACP in the cytosol. trans hexadecenoyl-[acp] reductase (EC 1.3.1.9), encoded by Cecum_out_p_ctg_gfa_seq_fa_len_circular__476129_475365.
- H+ + Malonyl-acyl-carrierprotein- + Palmitoyl-ACP -> CO2 + ACP + 3-Oxooctadecanoyl-[acyl-carrier protein] in the cytosol. 3-oxoacyl-[acyl-carrier-protein] synthase (n-C18:0) (EC 2.3.1.179, 2.3.1.41), encoded by Cecum_out_p_ctg_gfa_seq_fa_len_circular__481304_480081.
- (R)-3-Hydroxydecanoyl-[acyl-carrier protein] <-> H2O + (2E)-Decenoyl-[acp] in the cytosol. (3R)-3-Hydroxybutanoyl-[acyl-carrier-protein] hydro-lyase (EC 2.3.1.85, 2.3.1.86), encoded by Cecum_out_p_ctg_gfa_seq_fa_len_circular__1006791_1005307 or Cecum_out_p_ctg_gfa_seq_fa_len_circular__481996_481331.
- H+ + NADH + (2E)-Decenoyl-[acp] -> NAD + Decanoyl-ACP in the cytosol. Decanoyl-[acyl-carrier protein]:malonyl-CoA C-acyltransferase(decarboxylating, oxoacyl- and enoyl-reducing) (EC 2.3.1.85, 2.3.1.86), encoded by Cecum_out_p_ctg_gfa_seq_fa_len_circular__1006791_1005307 or Cecum_out_p_ctg_gfa_seq_fa_len_circular__476129_475365 or Cecum_out_p_ctg_gfa_seq_fa_len_circular__481996_481331.
- H+ + Decanoyl-ACP + Malonyl-acyl-carrierprotein- -> CO2 + 3-oxododecanoyl-acp + ACP in the cytosol. Decanoyl-[acyl-carrier protein]:malonyl-[acyl-carrier-protein] C-acyltransferase (decarboxylating) (EC 2.3.1.179, 2.3.1.41), encoded by Cecum_out_p_ctg_gfa_seq_fa_len_circular__1006791_1005307 or Cecum_out_p_ctg_gfa_seq_fa_len_circular__481304_480081 or Cecum_out_p_ctg_gfa_seq_fa_len_circular__481996_481331.
- (R)-3-Hydroxyoctanoyl-[acyl-carrier protein] -> H2O + (2E)-Octenoyl-[acp] in the cytosol. (3R)-3-Hydroxybutanoyl-[acyl-carrier-protein] hydro-lyase (EC 2.3.1.85, 2.3.1.86), encoded by Cecum_out_p_ctg_gfa_seq_fa_len_circular__1006791_1005307 or Cecum_out_p_ctg_gfa_seq_fa_len_circular__481996_481331.
- H+ + NADH + (2E)-Octenoyl-[acp] -> NAD + Octanoyl-ACP in the cytosol. Octanoyl-[acyl-carrier protein]:malonyl-CoA C-acyltransferase(decarboxylating, oxoacyl- and enoyl-reducing) (EC 2.3.1.85, 2.3.1.86), encoded by Cecum_out_p_ctg_gfa_seq_fa_len_circular__1006791_1005307 or Cecum_out_p_ctg_gfa_seq_fa_len_circular__476129_475365 or Cecum_out_p_ctg_gfa_seq_fa_len_circular__481996_481331.
- H+ + Octanoyl-ACP + Malonyl-acyl-carrierprotein- -> CO2 + 3-oxodecanoyl-acp + ACP in the cytosol. Octanoyl-[acyl-carrier protein]:malonyl-[acyl-carrier-protein] C-acyltransferase (decarboxylating) (EC 2.3.1.179, 2.3.1.41), encoded by Cecum_out_p_ctg_gfa_seq_fa_len_circular__1006791_1005307 or Cecum_out_p_ctg_gfa_seq_fa_len_circular__481304_480081 or Cecum_out_p_ctg_gfa_seq_fa_len_circular__481996_481331.
- HMA <-> H2O + (2E)-Tetradecenoyl-[acp] in the cytosol. (3R)-3-Hydroxypalmitoyl-[acyl-carrier-protein] hydro-lyase (EC 2.3.1.85, 2.3.1.86), encoded by Cecum_out_p_ctg_gfa_seq_fa_len_circular__1006791_1005307 or Cecum_out_p_ctg_gfa_seq_fa_len_circular__481996_481331.
- H+ + NADH + (2E)-Tetradecenoyl-[acp] -> NAD + Myristoyl-ACP in the cytosol. Tetradecanoyl-[acyl-carrier protein]:malonyl-CoA C-acyltransferase(decarboxylating, oxoacyl- and enoyl-reducing) (EC 2.3.1.85, 2.3.1.86), encoded by Cecum_out_p_ctg_gfa_seq_fa_len_circular__1006791_1005307 or Cecum_out_p_ctg_gfa_seq_fa_len_circular__476129_475365 or Cecum_out_p_ctg_gfa_seq_fa_len_circular__481996_481331.
- H+ + Myristoyl-ACP + Malonyl-acyl-carrierprotein- -> CO2 + 3-oxohexadecanoyl-acp + ACP in the cytosol. Tetradecanoyl-[acyl-carrier protein]:malonyl-[acyl-carrier-protein] C-acyltransferase (decarboxylating) (EC 2.3.1.179, 2.3.1.41), encoded by Cecum_out_p_ctg_gfa_seq_fa_len_circular__1006791_1005307 or Cecum_out_p_ctg_gfa_seq_fa_len_circular__481304_480081 or Cecum_out_p_ctg_gfa_seq_fa_len_circular__481996_481331.
- H+ + NADH + trans-2,3-Dehydroacyl-[acyl-carrier protein] -> NAD + Acyl-[acyl-carrier protein] in the cytosol. acyl-[acyl-carrier-protein]:NAD+ oxidoreductase (EC 1.3.1.9), encoded by Cecum_out_p_ctg_gfa_seq_fa_len_circular__476129_475365.
- R-3-hydroxypalmitoyl-acyl-carrierprotein- <-> H2O + 2-Hexadecenoyl-[acyl-carrier protein] in the cytosol. (3R)-3-Hydroxypalmitoyl-[acyl-carrier protein] hydro-lyase (EC 4.2.1.59, 4.2.1.58, 4.2.1.60, 4.2.1.61), no gene assigned.
- H+ + NADH + (2E)-Octadecenoyl-[acp] -> NAD + Stearoyl-[acyl-carrier protein] in the cytosol. rxn07579 (EC 1.3.1.9), encoded by Cecum_out_p_ctg_gfa_seq_fa_len_circular__476129_475365.
- (R)-3-hydroxy-cis-dodec-5-enoyl-[acyl-carrier protein] -> H2O + trans-3-cis-5-dodecenoyl-[acyl-carrier protein] in the cytosol. 3-hydroxyacyl-[acyl-carrier-protein] dehydratase (n-C12:1) (EC 4.2.1.59, 4.2.1.58, 4.2.1.60, 4.2.1.61), no gene assigned.
- H+ + NADH + trans-3-cis-5-dodecenoyl-[acyl-carrier protein] <-> NAD + cis-dodec-5-enoyl-[acyl-carrier protein] in the cytosol. enoyl-[acyl-carrier-protein] reductase (NADH) (n-C12:1) (EC 1.3.1.9), encoded by Cecum_out_p_ctg_gfa_seq_fa_len_circular__476129_475365.
- H+ + Malonyl-acyl-carrierprotein- + cis-dodec-5-enoyl-[acyl-carrier protein] -> CO2 + ACP + 3-oxo-cis-myristol-7-eoyl-[acyl-carrier protein] in the cytosol. 3-oxoacyl-[acyl-carrier-protein] synthase (n-C14:1) (EC 2.3.1.179, 2.3.1.41), encoded by Cecum_out_p_ctg_gfa_seq_fa_len_circular__481304_480081.
- (R)-3-hydroxy-cis-myristol-7-eoyl-[acyl-carrier protein] -> H2O + trans-3-cis-7-myristoleoyl-[acyl-carrier protein] in the cytosol. 3-hydroxyacyl-[acyl-carrier-protein] dehydratase (n-C14:1) (EC 4.2.1.59, 4.2.1.58, 4.2.1.60, 4.2.1.61), no gene assigned.
- H+ + NADH + trans-3-cis-7-myristoleoyl-[acyl-carrier protein] <-> NAD + Tetradecenoyl-ACP in the cytosol. enoyl-[acyl-carrier-protein] reductase (NADH) (n-C14:1) (EC 1.3.1.9), encoded by Cecum_out_p_ctg_gfa_seq_fa_len_circular__476129_475365.
- H+ + Malonyl-acyl-carrierprotein- + Tetradecenoyl-ACP -> CO2 + ACP + 3-oxo-cis-palm-9-eoyl-[acyl-carrier protein] in the cytosol. 3-oxoacyl-[acyl-carrier-protein] synthase (n-C16:1) (EC 2.3.1.179, 2.3.1.41), encoded by Cecum_out_p_ctg_gfa_seq_fa_len_circular__481304_480081.
- (R)-3-hydroxy-cis-palm-9-eoyl-[acyl-carrier protein] -> H2O + trans-3-cis-9-palmitoleoyl-[acyl-carrier protein] in the cytosol. 3-hydroxyacyl-[acyl-carrier-protein] dehydratase (n-C16:1) (EC 4.2.1.59, 4.2.1.58, 4.2.1.60, 4.2.1.61), no gene assigned.
- H+ + NADH + trans-3-cis-9-palmitoleoyl-[acyl-carrier protein] <-> NAD + Hexadecenoyl-ACP in the cytosol. enoyl-[acyl-carrier-protein] reductase (NADH) (n-C16:1) (EC 1.3.1.9), encoded by Cecum_out_p_ctg_gfa_seq_fa_len_circular__476129_475365.
- H+ + Malonyl-acyl-carrierprotein- + Hexadecenoyl-ACP -> CO2 + ACP + 3-oxo-cis-vacc-11-enoyl-[acyl-carrier protein] in the cytosol. 3-oxoacyl-[acyl-carrier-protein] synthase (n-C18:1) (EC 2.3.1.179, 2.3.1.41), encoded by Cecum_out_p_ctg_gfa_seq_fa_len_circular__481304_480081.
- R-3-Hydroxyoctadecanoyl-acyl-carrierprotein- -> H2O + trans-octadec-2-enoyl-[acyl-carrier protein] in the cytosol. 3-hydroxyacyl-[acyl-carrier-protein] dehydratase (n-C18:0) (EC 4.2.1.59, 4.2.1.58, 4.2.1.60, 4.2.1.61), no gene assigned.
- (R)-3-hydroxy-cis-vacc-11-enoyl-[acyl-carrier protein] -> H2O + trans-3-cis-11-vacceoyl-[acyl-carrier protein] in the cytosol. 3-hydroxyacyl-[acyl-carrier-protein] dehydratase (n-C18:1) (EC 4.2.1.59, 4.2.1.58, 4.2.1.60, 4.2.1.61), no gene assigned.
- H+ + NADH + trans-3-cis-11-vacceoyl-[acyl-carrier protein] <-> NAD + Octadecenoyl-ACP in the cytosol. enoyl-[acyl-carrier-protein] reductase (NADH) (n-C18:1) (EC 1.3.1.9), encoded by Cecum_out_p_ctg_gfa_seq_fa_len_circular__476129_475365.
- H+ + Malonyl-acyl-carrierprotein- + cis-dec-3-enoyl-[acyl-carrier protein] -> CO2 + ACP + 3-oxo-cis-dodec-5-enoyl-[acyl-carrier protein] in the cytosol. 3-oxoacyl-[acyl-carrier-protein] synthase (n-C12:1) (EC 2.3.1.179, 2.3.1.41), encoded by Cecum_out_p_ctg_gfa_seq_fa_len_circular__481304_480081.
- 12 H+ + 8 NADPH + 4 Malonyl-acyl-carrierprotein- + Iso-C6:0 ACP -> 4 H2O + 8 NADP + 4 CO2 + 4 ACP + Iso-C14:0 ACP in the cytosol. b-ketoacyl synthetase (Iso-C14:0) (EC 2.3.1.179, 2.3.1.41), encoded by Cecum_out_p_ctg_gfa_seq_fa_len_circular__481304_480081.
- 12 H+ + 8 NADPH + 4 Malonyl-acyl-carrierprotein- + Iso-C7:0 ACP -> 4 H2O + 8 NADP + 4 CO2 + 4 ACP + iso-C15:0 ACP in the cytosol. b-ketoacyl synthetase (Iso-C15:0) (EC 2.3.1.179, 2.3.1.41), encoded by Cecum_out_p_ctg_gfa_seq_fa_len_circular__481304_480081.
- 15 H+ + 10 NADPH + 5 Malonyl-acyl-carrierprotein- + Fatty Acid (n-C5:0 ACP) -> 5 H2O + 10 NADP + 5 CO2 + 5 ACP + pentadecanoyl-ACP (n-C15:0ACP) in the cytosol. b-ketoacyl synthetase (C15:0) (EC 2.3.1.179, 2.3.1.41), encoded by Cecum_out_p_ctg_gfa_seq_fa_len_circular__481304_480081.
- 15 H+ + 10 NADPH + 5 Malonyl-acyl-carrierprotein- + Iso-C6:0 ACP -> 5 H2O + 10 NADP + 5 CO2 + 5 ACP + Iso-C16:0 ACP in the cytosol. b-ketoacyl synthetase (Iso-C16:0) (EC 2.3.1.179, 2.3.1.41), encoded by Cecum_out_p_ctg_gfa_seq_fa_len_circular__481304_480081.
- 18 H+ + 12 NADPH + 6 Malonyl-acyl-carrierprotein- + Fatty Acid (n-C5:0 ACP) -> 6 H2O + 12 NADP + 6 CO2 + 6 ACP + heptadecanoyl-ACP (n-C17:0ACP) in the cytosol. b-ketoacyl synthetase (C17:0) (EC 2.3.1.179, 2.3.1.41), encoded by Cecum_out_p_ctg_gfa_seq_fa_len_circular__481304_480081.
- H+ + Malonyl-acyl-carrierprotein- -> CO2 + Acetyl-ACP in the cytosol. MALONYL-ACPDECARBOX-RXN (EC 2.3.1.179, 2.3.1.41), encoded by Cecum_out_p_ctg_gfa_seq_fa_len_circular__481304_480081.
- H+ + Malonyl-acyl-carrierprotein- + Acetyl-ACP -> CO2 + Acetoacetyl-ACP + ACP in the cytosol. Acyl-[acyl-carrier-protein]:malonyl-[acyl-carrier-protein] C-acyltransferase (decarboxylating) (EC 2.3.1.179, 2.3.1.41), encoded by Cecum_out_p_ctg_gfa_seq_fa_len_circular__1006791_1005307 or Cecum_out_p_ctg_gfa_seq_fa_len_circular__481304_480081 or Cecum_out_p_ctg_gfa_seq_fa_len_circular__481996_481331.

Genes: Cecum_out_p_ctg_gfa_seq_fa_len_circular__1006791_1005307, Cecum_out_p_ctg_gfa_seq_fa_len_circular__476129_475365, Cecum_out_p_ctg_gfa_seq_fa_len_circular__481996_481331, Cecum_out_p_ctg_gfa_seq_fa_len_circular__481304_480081